Pathway: Biotin metabolism - Diaphorobacter sp. MNS-0
KEGG pathway dim00780
Organism: Diaphorobacter sp. MNS-0 (Prokaryotes > Bacteria > Betaproteobacteria > Diaphorobacter)
Projected from a reference pathway through KEGG orthologs, so not all of it need apply to this organism.
Only part of this genome's gene assignments is listed here.
Class: Metabolism > Metabolism of cofactors and vitamins

Biotin (vitamin H or vitamin B7) is the essential cofactor of biotin-dependent carboxylases, such as pyruvate carboxylase and acetyl-CoA carboxylase. Mammals cannot synthesize biotin, while in bacteria, fungi, and plants it is synthesized from pimelate thioester through different pathways. In E. coli and many organisms, pimelate thioester is derived from malonyl-ACP. The pathway starts with the methylation to malonyl-ACP methyl ester, followed by the fatty acid chain elongation cycle to form pimeloyl-ACP methyl ester, which is then demethylated to form pimeloyl-ACP. Pimeloyl-ACP is converted to biotin through the final four steps in the biotin bicyclic ring assembly, which are conserved among biotin-producing organisms. In B. subtilis, biotin is derived from pimeloyl-ACP formed by oxidative cleavage of long-chain acyl-ACPs. Some bacteria synthesize biotin from pimeloyl-CoA derived from pimelate. Biotin is covalently attached to biotin-dependent carboxylase by biotin protein ligase, also known as holocarboxylase synthase in mammals, to form an active holocarboxylase. After degradation of the biotinylated carboxylase into biocytin, it is further degraded by biotinidase to release free biotin, which is recycled in holocarboxylase synthesis. Biotin is catabolized by beta-oxidation of the valeric acid side chain or oxidation of sulfur in the heterocyclic ring.

## Biotin biosynthesis, pimeloyl-ACP/CoA => biotin (module M00123, complete in this genome)
Step 1: Pimeloyl-[acyl-carrier protein] => 8-Amino-7-oxononanoate. Pimeloyl-[acyl-carrier protein] + L-Alanine <=> 8-Amino-7-oxononanoate + Acyl-carrier protein + CO2 (R10124, EC 2.3.1.47). Catalysed by 8-amino-7-oxononanoate synthase: bioF (K2L43_15040).
Step 2: New starting compound: Pimeloyl-CoA => 8-Amino-7-oxononanoate. Pimeloyl-CoA + L-Alanine <=> 8-Amino-7-oxononanoate + CoA + CO2 (R03210, EC 2.3.1.47). Catalysed by 8-amino-7-oxononanoate synthase: bioF.
Step 3: 8-Amino-7-oxononanoate => 7,8-Diaminononanoate. S-Adenosyl-L-methionine + 8-Amino-7-oxononanoate <=> S-Adenosyl-4-methylthio-2-oxobutanoate + 7,8-Diaminononanoate (R03231, EC 2.6.1.62). Catalysed by adenosylmethionine---8-amino-7-oxononanoate aminotransferase: bioA (K2L43_15030).
Step 4: 7,8-Diaminononanoate => Dethiobiotin. ATP + 7,8-Diaminononanoate + CO2 <=> ADP + Orthophosphate + Dethiobiotin (R03182, EC 6.3.3.3). Catalysed by dethiobiotin synthetase: bioD (K2L43_15035).
Step 5: Dethiobiotin => Biotin. Dethiobiotin + Sulfur donor + 2 S-Adenosyl-L-methionine + 2 e- + 2 H+ <=> Biotin + 2 L-Methionine + 2 5'-Deoxyadenosine (R01078, EC 2.8.1.6). Catalysed by biotin synthase: bioB (K2L43_09525).

## Pimeloyl-ACP biosynthesis, BioC-BioH pathway, malonyl-ACP => pimeloyl-ACP (module M00572, partly present)
Step 1: Malonyl-[acyl-carrier protein] => Malonyl-[acp] methyl ester. Reaction R09543.
Step 2: Malonyl-[acp] methyl ester => 3-Ketoglutaryl-[acp] methyl ester. Malonyl-[acp] methyl ester + Malonyl-[acyl-carrier protein] <=> 3-Ketoglutaryl-[acp] methyl ester + CO2 + Acyl-carrier protein (R10115, EC 2.3.1.179, 2.3.1.41). Catalysed by 3-oxoacyl-[acyl-carrier-protein] synthase I: fabB (K2L43_02845); 3-oxoacyl-[acyl-carrier-protein] synthase II: fabF (K2L43_14100).
Step 3: 3-Ketoglutaryl-[acp] methyl ester => 3-Hydroxyglutaryl-[acp] methyl ester. 3-Ketoglutaryl-[acp] methyl ester + NADPH + H+ <=> 3-Hydroxyglutaryl-[acp] methyl ester + NADP+ (R10116, EC 1.1.1.100). Catalysed by 3-oxoacyl-[acyl-carrier protein] reductase: K2L43_17670.
Step 4: 3-Hydroxyglutaryl-[acp] methyl ester => Enoylglutaryl-[acp] methyl ester. 3-Hydroxyglutaryl-[acp] methyl ester <=> Enoylglutaryl-[acp] methyl ester + H2O (R10117, EC 4.2.1.59). Catalysed by 3-hydroxyacyl-[acyl-carrier-protein] dehydratase: fabZ (K2L43_07455).
Step 5: Enoylglutaryl-[acp] methyl ester => Glutaryl-[acp] methyl ester. Enoylglutaryl-[acp] methyl ester + NADPH + H+ <=> Glutaryl-[acp] methyl ester + NADP+ (R10118, EC 1.3.1.10). Catalysed by enoyl-[acyl-carrier protein] reductase I: fabI (K2L43_10515).
Step 6: Glutaryl-[acp] methyl ester => 3-Ketopimeloyl-[acp] methyl ester. Glutaryl-[acp] methyl ester + Malonyl-[acyl-carrier protein] <=> 3-Ketopimeloyl-[acp] methyl ester + CO2 + Acyl-carrier protein (R10119, EC 2.3.1.179, 2.3.1.41). Catalysed by 3-oxoacyl-[acyl-carrier-protein] synthase I: fabB; 3-oxoacyl-[acyl-carrier-protein] synthase II: fabF.
Step 7: 3-Ketopimeloyl-[acp] methyl ester => 3-Hydroxypimeloyl-[acp] methyl ester. 3-Ketopimeloyl-[acp] methyl ester + NADPH + H+ <=> 3-Hydroxypimeloyl-[acp] methyl ester + NADP+ (R10120, EC 1.1.1.100). Catalysed by 3-oxoacyl-[acyl-carrier protein] reductase: K2L43_17670.
Step 8: 3-Hydroxypimeloyl-[acp] methyl ester => Enoylpimeloyl-[acp] methyl ester. 3-Hydroxypimeloyl-[acp] methyl ester <=> Enoylpimeloyl-[acp] methyl ester + H2O (R10121, EC 4.2.1.59). Catalysed by 3-hydroxyacyl-[acyl-carrier-protein] dehydratase: fabZ.
Step 9: Enoylpimeloyl-[acp] methyl ester => Pimeloyl-[acyl-carrier protein] methyl ester. Enoylpimeloyl-[acp] methyl ester + NADPH + H+ <=> Pimeloyl-[acyl-carrier protein] methyl ester + NADP+ (R10122, EC 1.3.1.10). Catalysed by enoyl-[acyl-carrier protein] reductase I: fabI.
Step 10: Pimeloyl-[acyl-carrier protein] methyl ester => Pimeloyl-[acyl-carrier protein]. Reaction R09725.

## Further reactions
  8-Amino-7-(carboxyamino)nonanoate => Dethiobiotin. 8-Amino-7-(carboxyamino)nonanoate + ATP <=> Dethiobiotin + ADP + Orthophosphate (R12934, EC 6.3.3.3). Catalysed by dethiobiotin synthetase: bioD.

## Modules complete in this genome
  Biotin biosynthesis, pimeloyl-ACP/CoA => biotin (M00123)
